One subsystem of AGORA 1.03 Lactobacillus pentosus KCA1, a genome-scale metabolic model of Lactobacillus pentosus KCA1: 10 reactions and 7 genes.

1. Glycoaldehyde:CO2 ligase
   CO2 + glycolaldehyde => H+ + 3-hydroxypyruvate  (cytosol)
   Genes: g.24585.CDS.2053 or g.24585.CDS.2414 or g.24585.CDS.2523

2. tartronate semialdehyde reductase, EC 1.1.1, 1.1.1.60
   2-Hydroxy-3-oxopropanoate + H+ + NADH <=> D-glycerate + NAD+  (cytosol)
   Genes: g.24585.CDS.2229 or g.24585.CDS.2229

3. Glycerate Kinase, EC 2.7.1.165, 2.7.1.31
   ATP + D-glycerate => D-Glycerate 2-phosphate + ADP + H+  (cytosol)
   Genes: g.24585.CDS.76

4. tartronate semialdehyde reductase, NADP
   2-Hydroxy-3-oxopropanoate + H+ + NADPH => D-glycerate + NADP+  (cytosol)
   Genes: g.24585.CDS.2229 or g.24585.CDS.2229

5. Glycolate dehydrogenase (NAD), EC 1.1.1.26, 1.1.1.29, 1.1.1.79
   glyoxylate + H+ + NADH => glycolate + NAD+  (cytosol)
   Genes: (g.24585.CDS.113 and g.24585.CDS.113) or g.24585.CDS.113

6. Glycolate oxidase, EC 1.1.3.15
   glycolate + O2 => glyoxylate + Hydrogen peroxide  (cytosol)
   Genes: unknown gene and g.24585.CDS.2358

7. Glycolate Dehydrogenase (NADP), EC 1.1.1.79
   glyoxylate + H+ + NADPH => glycolate + NADP+  (cytosol)
   Genes: g.24585.CDS.113 and g.24585.CDS.113

8. Glycolate oxidase
   glycolate + Ubiquinone-8 => glyoxylate + Ubiquinol-8  (cytosol)
   Genes: unknown genes and g.24585.CDS.2358

9. Glycolate oxidase
   glycolate + Menaquinone 8 => glyoxylate + Menaquinol 8  (cytosol)
   Genes: g.24585.CDS.2358 and unknown genes

10. Glycolate oxidase
   2-Demethylmenaquinone 8 + glycolate => 2-Demethylmenaquinol 8 + glyoxylate  (cytosol)
   Genes: g.24585.CDS.2358 and unknown genes

Genes: g.24585.CDS.2053, g.24585.CDS.2414, g.24585.CDS.2523, g.24585.CDS.76, g.24585.CDS.113, g.24585.CDS.2358, g.24585.CDS.2229

Subsystem: Glyoxylate and dicarboxylate metabolism